Path2Models BMID000000141026: Citrate cycle (TCA cycle)
Organism: Methylococcus capsulatus (strain ATCC 33009 / NCIMB 11132 / Bath)
23 reactions and 23 genes.
The model assigns no subsystems; reactions are grouped by the KEGG pathway of their KEGG reaction, so a group may be only a fragment of its pathway. Arrows are two-way because the pipeline did not curate directions.

reaction | equation | compartment | EC | gene rule | PMID
MNXR30609_i: isocitrate hydro-lyase (cis-aconitate-forming) | H2O + cis-aconitate(3-) <=> isocitrate(3-) | intracellular | 4.2.1.3 | acnB [MCA2485] | -
MNXR31728_i: Isocitrate:NAD+ oxidoreductase (decarboxylating) | NAD(+) + isocitrate(3-) <=> NADH(2-) + CO(2) + 2-oxoglutarate | intracellular | 1.1.1.286, 1.1.1.41 | MCA_RS15060 [MCA3071] | -
MNXR59171_i: R00621 | 2 H(+) + 2-oxoglutarate + Thiamine diphosphate <=> CO(2) + 3-Carboxy-1-hydroxypropyl-ThPP | intracellular | 1.2.4.2 | MCA_RS09560 [MCA1952] or odhB [MCA1953] or lpdA [MCA3002] | -
MNXR59473_i: R03316 | [Dihydrolipoyllysine-residue succinyltransferase] S-succinyldihydrolipoyllysine + Thiamine diphosphate <=> 3-Carboxy-1-hydroxypropyl-ThPP + Enzyme N6-(lipoyl)lysine | intracellular | 1.2.4.2 | MCA_RS09560 [MCA1952] or odhB [MCA1953] or lpdA [MCA3002] | -
MNXR59470_i: R03270 | H(+) + [Dihydrolipoyllysine-residue acetyltransferase] S-acetyldihydrolipoyllysine + Thiamine diphosphate <=> 2-Hydroxyethyl-ThPP + Enzyme N6-(lipoyl)lysine | intracellular | 1.2.4.1 | aceE [MCA3000] or aceF [MCA3001] or lpdA [MCA3002] | -
MNXR59103_i: pyruvate:thiamin diphosphate acetaldehydetransferase (decarboxylating) | H(+) + H(+) + pyruvate + Thiamine diphosphate <=> CO(2) + 2-Hydroxyethyl-ThPP | intracellular | 1.2.4.1, 2.2.1.6, 4.1.1.1 | aceE [MCA3000] or alsS [MCA1837] or MCA_RS11115 [MCA2270] or ilvN [MCA2271] or aceF [MCA3001] or lpdA [MCA3002] | -
MNXR56605_i: pyruvate:ferredoxin 2-oxidoreductase (CoA-acetylating) | H(+) + CO(2) + reduced ferredoxin + acetyl-CoA(4-) <=> CoA + oxidized ferredoxin + pyruvate | intracellular | 1.2.7.-, 1.2.7.1 | aceE [MCA3000] or aceF [MCA3001] or lpdA [MCA3002] or nifJ [MCA0769] | -
MNXR3972_i: 2-oxoglutarate:ferredoxin oxidoreductase (decarboxylating) | 2 H(+) + CO(2) + 2 reduced ferredoxin + succinyl-CoA(5-) <=> CoA + 2 oxidized ferredoxin + 2-oxoglutarate | intracellular | 1.2.7.3 | MCA_RS09560 [MCA1952] or odhB [MCA1953] or lpdA [MCA3002] | -
MNXR5404_i: oxalosuccinate carboxy-lyase (2-oxoglutarate-forming) | H(+) + oxalatosuccinate(3-) <=> CO(2) + 2-oxoglutarate | intracellular | 1.1.1.41, 1.1.1.42, 4.1.1.- | MCA_RS15060 [MCA3071] | -
MNXR4112_i: Pyruvate:carbon-dioxide ligase (ADP-forming) | pyruvate + ATP + bicarbonate <=> H(+) + oxaloacetate + ADP + phosphate | intracellular | 6.4.1.1 | MCA_RS12160 [MCA2479] or oadA [MCA2480] or MCA_RS12170 [MCA2481] | -
MNXR1298_i: acetyl-CoA:oxaloacetate C-acetyltransferase (thioester-hydrolysing) | H2O + acetyl-CoA(4-) + oxaloacetate <=> H(+) + CoA + citrate | intracellular | 2.3.3.1, 2.3.3.3, 4.1.3.7 | MCA_RS04175 [MCA0847] | -
MNXR443_i: citrate hydro-lyase (cis-aconitate-forming) | H2O + cis-aconitate(3-) <=> citrate | intracellular | 4.2.1.3, 4.2.1.4 | acnB [MCA2485] | -
MNXR389_i: acetyl-CoA:oxaloacetate C-acetyltransferase [(pro-S)-carboxymethyl-forming, ADP-phosphorylating] | CoA + citrate + ATP <=> acetyl-CoA(4-) + oxaloacetate + ADP + phosphate | intracellular | 2.3.3.8, 4.1.3.6 | MCA_RS04175 [MCA0847] | -
MNXR15075_i: acetyl-CoA:enzyme N6-(dihydrolipoyl)lysine S-acetyltransferase | dihydrolipoylprotein + acetyl-CoA(4-) <=> CoA + [Dihydrolipoyllysine-residue acetyltransferase] S-acetyldihydrolipoyllysine | intracellular | 2.3.1.12 | aceF [MCA3001] or aceE [MCA3000] or lpdA [MCA3002] | -
MNXR3464_i: (S)-malate:NAD+ oxidoreductase | H(+) + NADH(2-) + oxaloacetate <=> NAD(+) + (S)-malate | intracellular | 1.1.1.299, 1.1.1.37, 1.1.1.38 | MCA_RS03030 [MCA0610] | -
MNXR2338_i: (S)-malate hydro-lyase (fumarate-forming) | H2O + fumarate(2-) <=> (S)-malate | intracellular | 4.2.1.2 | MCA_RS07605 [MCA1543] | -
MNXR60456_i: enzyme N6-(dihydrolipoyl)lysine:NAD+ oxidoreductase | H(+) + NADH(2-) + Enzyme N6-(lipoyl)lysine <=> dihydrolipoylprotein + NAD(+) | intracellular | 1.8.1.4 | lpdA [MCA3002] or MCA_RS09560 [MCA1952] or odhB [MCA1953] or aceE [MCA3000] or aceF [MCA3001] | -
MNXR15076_i: succinyl-CoA:enzyme N6-(dihydrolipoyl)lysine S-succinyltransferase | dihydrolipoylprotein + succinyl-CoA(5-) <=> CoA + [Dihydrolipoyllysine-residue succinyltransferase] S-succinyldihydrolipoyllysine | intracellular | 2.3.1.61 | odhB [MCA1953] or MCA_RS09560 [MCA1952] or lpdA [MCA3002] | -
MNXR35657_i: Isocitrate:NADP+ oxidoreductase | H(+) + oxalatosuccinate(3-) + NADPH <=> NADP(+) + isocitrate(3-) | intracellular | 1.1.1.42 | MCA_RS15060 [MCA3071] | -
MNXR4958_i: Succinate:CoA ligase (ADP-forming) | ADP + phosphate + succinyl-CoA(5-) <=> CoA + succinate(2-) + ATP | intracellular | 6.2.1.4, 6.2.1.5 | sucC [MCA0967] or sucD [MCA0968] | -
MNXR55927_i: Succinate:CoA ligase (GDP-forming) | H(+) + CoA + succinate(2-) + GTP <=> GDP(2-) + phosphate + succinyl-CoA(5-) | intracellular | 6.2.1.4 | sucC [MCA0967] or sucD [MCA0968] | -
MNXR59181_i: Succinate:CoA ligase (IDP-forming) | H(+) + phosphate + IDP + succinyl-CoA(5-) <=> CoA + succinate(2-) + ITP(3-) | intracellular | 6.2.1.4 | sucC [MCA0967] or sucD [MCA0968] | -
MNXR35686_i: Succinate:ubiquinone oxidoreductase | succinate(2-) + Ubiquinone <=> Ubiquinol + fumarate(2-) | intracellular | 1.3.5.1 | MCA_RS07600 [MCA1542] or sdhC [MCA1548] or sdhD [MCA1549] or sdhA [MCA1550] | -